Cardiolipin Biosynthesis CL(10:0/10:0/i-14:0/i-20:0) (SMP0175747, PW177439)

Organism: Homo sapiens
Category: Metabolic

Summary
Cardiolipin (CL) is an important component of the inner mitochondrial membrane where it constitutes about 20% of the total lipid composition. It is essential for the optimal function of numerous enzymes that are involved in mitochondrial energy metabolism (Wikipedia). Cardiolipin biosynthesis occurs mainly in the mitochondria, but there also exists an alternative synthesis route for CDP-diacylglycerol that takes place in the endoplasmic reticulum. This second route may supplement this pathway. All membrane-localized enzymes are coloured dark green in the image. First, dihydroxyacetone phosphate (or glycerone phosphate) from glycolysis is used by the cytosolic enzyme glycerol-3-phosphate dehydrogenase [NAD(+)] to synthesize sn-glycerol 3-phosphate. Second, the mitochondrial outer membrane enzyme glycerol-3-phosphate acyltransferase esterifies an acyl-group to the sn-1 position of sn-glycerol 3-phosphate to form 1-acyl-sn-glycerol 3-phosphate (lysophosphatidic acid or LPA). Third, the enzyme 1-acyl-sn-glycerol-3-phosphate acyltransferase converts LPA into phosphatidic acid (PA or 1,2-diacyl-sn-glycerol 3-phosphate) by esterifying an acyl-group to the sn-2 position of the glycerol backbone. PA is then transferred to the inner mitochondrial membrane to continue cardiolipin synthesis. Fourth, magnesium-dependent phosphatidate cytidylyltransferase catalyzes the conversion of PA into CDP-diacylglycerol. Fifth, CDP-diacylglycerol--glycerol-3-phosphate 3-phosphatidyltransferase synthesizes phosphatidylglycerophosphate (PGP). Sixth, phosphatidylglycerophosphatase and protein-tyrosine phosphatase dephosphorylates PGP to form phosphatidylglycerol (PG). Last, cardiolipin synthase catalyzes the synthesis of cardiolipin by transferring a phosphatidyl group from a second CDP-diacylglycerol to PG. It requires a divalent metal cation cofactor.

Reactions among these elements
1. Dihydroxyacetone phosphate + NADH => Glycerol 3-phosphate + NAD; catalysed by Glycerol-3-phosphate dehydrogenase [NAD(+)], cytoplasmic (GPD1)
2. Decanoyl-CoA + Glycerol 3-phosphate => Coenzyme A + LysoPA(10:0/0:0); catalysed by Glycerol-3-phosphate acyltransferase (GPAM), glycerol-3-phosphate acyltransferase
3. LysoPA(10:0/0:0) + Decanoyl-CoA => Coenzyme A + PA(10:0/10:0); catalysed by 1-Acyl-sn-glycerol-3-phosphate acyltransferase epsilon

Proteins
Glycerol-3-phosphate dehydrogenase [NAD(+)], cytoplasmic (GPD1, P21695); 1-Acyl-sn-glycerol-3-phosphate acyltransferase epsilon (AGPAT5, Q9NUQ2); Phosphatidate cytidylyltransferase 2 (CDS2, O95674); CDP-diacylglycerol--glycerol-3-phosphate 3-phosphatidyltransferase, mitochondrial (PGS1, Q32NB8); Phosphatidylglycerophosphatase and protein-tyrosine phosphatase 1 (PTPMT1, Q8WUK0); Cardiolipin synthase (CRLS1, Q9UJA2); Glycerol-3-phosphate acyltransferase

Genes in the diagram
GPAM

Metabolites
CDP-DG(10:0/10:0); CDP-DG(i-14:0/i-20:0); Coenzyme A; Cytidine monophosphate; Cytidine triphosphate; Decanoyl-CoA; Dihydroxyacetone phosphate; Glycerol 3-phosphate; Hydrogen Ion; LysoPA(10:0/0:0); NAD; NADH; PA(10:0/10:0); PG(16:0/16:0); PGP(10:0/10:0); Phosphate; Pyrophosphate; Water

References
PMID 16678169, PMID 21173190, PMID 22409430, PMID 18238778, PMID 16460752, PMID 24549054, PMID 7772607, PMID 14702039, PMID 17974005